Path2Models BMID000000140956: Porphyrin and chlorophyll metabolism
Organism: Pseudomonas mendocina (strain NK-01)
57 reactions and 79 genes.
The model assigns no subsystems; reactions are grouped by the KEGG pathway of their KEGG reaction, so a group may be only a fragment of its pathway. Arrows are two-way because the pipeline did not curate directions.

reaction | equation | compartment | EC | gene rule | PMID
MNXR628_i: succinyl-CoA:glycine C-succinyltransferase (decarboxylating) | H(+) + glycine + succinyl-CoA(5-) ⇌ CoA + CO(2) + 5-aminolevulinate | intracellular | 2.3.1.37 | MDS_2891 | -
MNXR4380_i: 5-aminolevulinate hydro-lyase (adding 5-aminolevulinate and cyclizing; porphobilinogen-forming) | H(+) + 2 H2O + porphobilinogen(1-) ⇌ 2 5-aminolevulinate | intracellular | 4.2.1.24 | MDS_0359 or MetaCyc_GIWS_360_MONOMER | -
MNXR2422_i: (S)-4-Amino-5-oxopentanoate 4,5-aminomutase | 5-aminolevulinate ⇌ (S)-4-amino-5-oxopentanoic acid zwitterion | intracellular | 5.4.3.8 | MDS_4079 or MDS_4179 or MDS_4857 or MetaCyc_GIWS_4139_MONOMER or MetaCyc_GIWS_4239_MONOMER | -
MNXR48203_i: L-glutamate-semialdehyde: NADP+ oxidoreductase(L-glutamyl-tRNA(Glu)-forming) | H(+) + NADPH + L-glutamyl-tRNA(Glu) ⇌ (S)-4-amino-5-oxopentanoic acid zwitterion + NADP(+) + tRNA(Glu) | intracellular | 1.2.1.70 | MDS_1118 or MetaCyc_GIWS_1127_MONOMER | -
MNXR55165_i: R05812 | H(+) + cobalt-precorrin-6A + NADPH ⇌ NADP(+) + cobalt-dihydro-precorrin 6 | intracellular | 1.3.1.54 | MDS_4901 | -
MNXR32809_i: precorrin-6Y:NADP+ oxidoreductase | H(+) + H(+) + precorrin-6A + NADPH ⇌ NADP(+) + precorrin-6B | intracellular | 1.3.1.54 | MDS_4901 | -
MNXR51738_i: magnesium-protoporphyrin-IX 13-monomethyl ester,NADPH:oxygen oxidoreductase (hydroxylating) | H2O + NADP(+) + 131-hydroxy-magnesium-protoporphyrin IX 13-monomethyl ester ⇌ H(+) + dioxygen + NADPH + magnesium-protoporphyrin IX 13-monomethyl ester | intracellular | 1.14.13.81 | - | -
MNXR51131_i: S-adenosyl-L-methionine:magnesium-protoporphyrin-IX O-methyltransferase | S-adenosyl-L-homocysteine + magnesium-protoporphyrin IX 13-monomethyl ester ⇌ S-adenosyl-L-methionine + Mg-protoporphyrin | intracellular | 2.1.1.11 | - | -
MNXR1273_i: coproporphyrinogen-III:S-adenosyl-L-methionine oxidoreductase(decarboxylating) | 2 CO(2) + 2 5'-deoxyadenosine + protoporphyrinogen(2-) + 2 L-methionine zwitterion ⇌ 2 S-adenosyl-L-methionine + coproporphyrinogen III(4-) | intracellular | 1.3.99.22 | MDS_2093 or MDS_4486 or MDS_0078 or MetaCyc_GIWS_78_MONOMER or MetaCyc_GIWS_2118_MONOMER or MetaCyc_GIWS_4556_MONOMER | -
MNXR32574_i: S-adenosyl-L-methionine:uroporphyrin-III C-methyltransferase | H(+) + 2 S-adenosyl-L-homocysteine + dihydrosirohydrochlorin ⇌ 2 S-adenosyl-L-methionine + uroporphyrinogen III(8-) | intracellular | 2.1.1.107 | MDS_0342 or MDS_2387 or MDS_2627 | -
MNXR59918_i: S-adenosyl-L-methionine:cobalt-factor-II C20-methyltransferase | H(+) + S-adenosyl-L-homocysteine + cobalt-factor III ⇌ S-adenosyl-L-methionine + cobalt-sirohydrochlorin | intracellular | 2.1.1.151 | MDS_4905 | -
MNXR30917_i: R05809 | S-adenosyl-L-homocysteine + cobalt-precorrin 4 ⇌ S-adenosyl-L-methionine + cobalt-precorrin 3 | intracellular | 2.1.1.131 | MDS_4906 | -
MNXR30918_i: cobalt-precorrin-4 methyltransferase | H(+) + S-adenosyl-L-homocysteine + cobalt-precorrin 5 ⇌ S-adenosyl-L-methionine + cobalt-precorrin 4 | intracellular | 2.1.1.133 | MDS_4932 | -
MNXR32098_i: S-adenosyl-L-methionine:precorrin-4 C20-methyltransferase | H(+) + precorrin-3A(7-) + S-adenosyl-L-homocysteine ⇌ S-adenosyl-L-methionine + dihydrosirohydrochlorin | intracellular | 2.1.1.130 | MDS_4905 | -
MNXR4114_i: S-adenosyl-L-methionine:precorrin-3B C17-methyltransferase | 2 H(+) + precorrin-4(8-) + S-adenosyl-L-homocysteine ⇌ precorrin-3B(7-) + S-adenosyl-L-methionine | intracellular | 2.1.1.131 | MDS_4906 | -
MNXR4113_i: S-adenosyl-L-methionine:precorrin-4 C11 methyltransferase | H(+) + precorrin-5(8-) + S-adenosyl-L-homocysteine ⇌ precorrin-4(8-) + S-adenosyl-L-methionine | intracellular | 2.1.1.133 | MDS_4932 or MetaCyc_GIWS_5009_MONOMER | -
MNXR4564_i: R05219 | 2 H(+) + precorrin-6A + S-adenosyl-L-homocysteine + acetate ⇌ precorrin-5(8-) + S-adenosyl-L-methionine + H2O | intracellular | 2.1.1.152 | MDS_4923 | -
MNXR32100_i: S-Adenosyl-L-methionine:1-precorrin-6Y C5,15-methyltransferase (C-12-decarboxylating) | 2 H(+) + CO(2) + precorrin-8X(7-) + 2 S-adenosyl-L-homocysteine ⇌ 2 S-adenosyl-L-methionine + precorrin-6B | intracellular | 2.1.1.132 | MDS_4902 or MetaCyc_GIWS_4979_MONOMER or MetaCyc_GIWS_4983_MONOMER | -
MNXR8364_i: precorrin-3A,NADH:oxygen oxidoreductase (20-hydroxylating) | H(+) + NADH(2-) + precorrin-3A(7-) + dioxygen ⇌ precorrin-3B(7-) + H2O + NAD(+) | intracellular | 1.14.13.83 | MDS_4903 | -
MNXR32398_i: S-Adenosyl-L-methionine:uroporphyrin-III C-methyltransferase | H(+) + NADH(2-) + sirohydrochlorin ⇌ NAD(+) + dihydrosirohydrochlorin | intracellular | 1.3.1.76, 2.1.1.107 | MDS_2387 | -
MNXR5288_i: Uroporphyrinogen-III carboxy-lyase | 4 H(+) + uroporphyrinogen III(8-) ⇌ 4 CO(2) + coproporphyrinogen III(4-) | intracellular | 4.1.1.37 | MDS_0594 or MetaCyc_GIWS_595_MONOMER | -
MNXR1272_i: Coproporphyrinogen:oxygen oxidoreductase(decarboxylating) | 2 H(+) + dioxygen + coproporphyrinogen III(4-) ⇌ 2 CO(2) + 2 H2O + protoporphyrinogen(2-) | intracellular | 1.3.3.3 | MDS_0078 or MDS_2093 or MDS_4486 or MetaCyc_GIWS_78_MONOMER or MetaCyc_GIWS_2118_MONOMER or MetaCyc_GIWS_4556_MONOMER | -
MNXR5289_i: Uroporphyrinogen I carboxy-lyase | 4 H(+) + uroporphyrinogen I ⇌ 4 CO(2) + coproporphyrinogen I | intracellular | 4.1.1.37 | MDS_0594 or MetaCyc_GIWS_595_MONOMER | -
MNXR5061_i: L-threonine-O-3-phosphate carboxy-lyase | H(+) + O-phosphonato-L-threonine(2-) ⇌ CO(2) + (R)-1-ammoniopropan-2-yl phosphate(1-) | intracellular | 4.1.1.81 | MetaCyc_GIWS_3152_MONOMER | -
MNXR469_i: adenosylcobyric acid:(R)-1-aminopropan-2-yl phosphate ligase | H(+) + ADP + adenosylcobinamide phosphate(1-) + phosphate ⇌ (R)-1-ammoniopropan-2-yl phosphate(1-) + ATP + adenosylcobyrate | intracellular | 6.3.1.10 | MDS_3108 or MDS_3109 or MetaCyc_GIWS_3153_MONOMER | -
MNXR36170_i: R05225 | 4 H(+) + 4 ADP + adenosylcobyrate + 4 L-glutamate + 4 phosphate ⇌ adenosylcob(III)yrinate a,c-diamide + 4 H2O + 4 ATP + 4 L-glutamine zwitterion | intracellular | 6.3.5.10 | MDS_3107 or MetaCyc_GIWS_3151_MONOMER | -
MNXR55175_i: ATP:cob(I)yrinic acid-a,c-diamide Cobeta-adenosyltransferase | H(+) + ATP + Cob(I)yrinate a,c diamide ⇌ adenosylcob(III)yrinate a,c-diamide + triphosphate(4-) | intracellular | 2.5.1.17 | MDS_1023 or MDS_3112 | -
MNXR1053_i: ATP:cobinamide Cobeta-adenosyltransferase | H(+) + cob(I)inamide + ATP ⇌ triphosphate(4-) + adenosylcobinamide | intracellular | 2.5.1.17 | MDS_1023 or MDS_3112 or MetaCyc_GIWS_1029_MONOMER or MetaCyc_GIWS_3156_MONOMER | -
MNXR495_i: R05221 | H(+) + ADP + adenosylcobinamide phosphate(1-) ⇌ ATP + adenosylcobinamide | intracellular | 2.7.1.156 | MDS_3106 or MetaCyc_GIWS_3150_MONOMER | -
MNXR60183_i: R06558 | H(+) + GTP + adenosylcobinamide ⇌ H(+) + GDP(2-) + adenosylcobinamide phosphate(1-) | intracellular | 2.7.1.156 | MDS_3106 | -
MNXR356_i: R05222 | H(+) + GTP + adenosylcobinamide phosphate(1-) ⇌ diphosphate(3-) + adenosylcobinamide-GDP | intracellular | 2.7.7.62 | MDS_3106 or MetaCyc_GIWS_3150_MONOMER | -
MNXR496_i: R05223 | H(+) + GMP(3-) + adenosylcobalamin ⇌ adenosylcobinamide-GDP + alpha-ribazole | intracellular | 2.7.8.26 | MDS_3103 or MetaCyc_GIWS_3147_MONOMER | -
MNXR4671_i: R04594 | alpha-ribazole + phosphate ⇌ alpha-ribazole 5'-phosphate(2-) + H2O | intracellular | 3.1.3.73 | MDS_3104 or MetaCyc_GIWS_3148_MONOMER | -
MNXR3837_i: Nicotinate-nucleotide:dimethylbenzimidazole phospho-D-ribosyltransferase | H(+) + alpha-ribazole 5'-phosphate(2-) + nicotinate ⇌ 5,6-dimethylbenzimidazole + nicotinate beta-D-ribonucleotide | intracellular | 2.4.2.21 | MDS_3105 or MetaCyc_GIWS_3149_MONOMER | -
MNXR55622_i: protoheme IX farnesyltransferase | H2O + heme b + Farnesyl diphosphate ⇌ diphosphate(3-) + ferroheme o | intracellular | 2.5.1.- | MDS_0166 or MDS_1579 or MetaCyc_GIWS_166_MONOMER or MetaCyc_GIWS_1592_MONOMER | -
MNXR2936_i: R07412 | ferroheme o ⇌ heme a | intracellular | - | MDS_0165 | -
MNXR48752_i: L-glutamate:tRNA(Glu) ligase (AMP-forming) | ATP + L-glutamate + tRNA(Glu) ⇌ diphosphate(3-) + AMP + L-glutamyl-tRNA(Glu) | intracellular | 6.1.1.17, 6.1.1.24 | MDS_1985 or MetaCyc_GIWS_2004_MONOMER | -
MNXR468_i: adenosylcobyric acid:(R)-1-aminopropan-2-ol ligase (ADP-forming) | H(+) + adenosylcobinamide + ADP + phosphate ⇌ (2R)-2-hydroxypropylammonium + ATP + adenosylcobyrate | intracellular | 6.3.1.10 | MDS_3108 or MDS_3109 | -
MNXR494_i: adenosylcobinamide amidohydrolase | H2O + adenosylcobinamide ⇌ (2R)-2-hydroxypropylammonium + adenosylcobyrate | intracellular | 3.5.1.90 | MDS_3108 or MDS_3109 | -
MNXR39725_i: ATP:cob(I)alamin Co-beta-adenosyltransferase | H(+) + ATP + cob(I)alamin ⇌ triphosphate(4-) + adenosylcobalamin | intracellular | 2.5.1.17 | MetaCyc_GIWS_1029_MONOMER or MetaCyc_GIWS_3156_MONOMER | -
MNXR36169_i: R05224 | 2 H2O + 2 ATP + 2 L-glutamine zwitterion + hydrogenobyrinate ⇌ 2 H(+) + 2 ADP + 2 L-glutamate + 2 phosphate + hydrogenobyrinate a,c-diamide | intracellular | 6.3.5.9 | MDS_3111 or MetaCyc_GIWS_631_MONOMER or MetaCyc_GIWS_1886_MONOMER or MetaCyc_GIWS_1894_MONOMER or MetaCyc_GIWS_2924_MONOMER or MetaCyc_GIWS_3155_MONOMER | -
MNXR36227_i: cobyrinate:L-glutamine amido-ligase (ADP-forming) | 2 H(+) + 2 ADP + 2 L-glutamate + 2 phosphate + cob(II)yrinic acid a,c diamide(4-) ⇌ cob(II)yrinate(6-) + 2 H2O + 2 ATP + 2 L-glutamine zwitterion | intracellular | 6.3.5.11 | MDS_3111 | -
MNXR55166_i: R05814 | cob(II)yrinate(6-) ⇌ cobalt-precorrin-8X | intracellular | 5.4.1.2 | MDS_4904 | -
MNXR55153_i: hydrogenobyrinic-acid-a,c-diamide:cobalt cobalt-ligase (ADP-forming) | H2O + ATP + Co(2+) + hydrogenobyrinate a,c-diamide ⇌ 3 H(+) + ADP + phosphate + cob(II)yrinic acid a,c diamide(4-) | intracellular | 6.6.1.2 | MDS_1404 or MDS_1405 or MDS_4929 or MetaCyc_GIWS_1417_MONOMER or MetaCyc_GIWS_1418_MONOMER or MetaCyc_GIWS_5006_MONOMER | -
MNXR56673_i: protoporphyrinogen-IX:oxygen oxidoreductase | 3 hydrogen peroxide + Protoporphyrin ⇌ protoporphyrinogen(2-) + 3 dioxygen | intracellular | 1.3.3.4 | - | -
MNXR37660_i: magnesium-protoporphyrin-IX 13-monomethyl ester,NADPH:oxygen oxidoreductase (hydroxylating) | 2 H2O + NADP(+) + 131-oxo-magnesium-protoporphyrin IX 13-monomethyl ester ⇌ H(+) + dioxygen + NADPH + 131-hydroxy-magnesium-protoporphyrin IX 13-monomethyl ester | intracellular | 1.14.13.81 | - | -
MNXR37661_i: magnesium-protoporphyrin-IX 13-monomethyl ester,NADPH:oxygen oxidoreductase (hydroxylating) | 2 H2O + NADP(+) + divinyl protochlorophyllide a ⇌ H(+) + dioxygen + NADPH + 131-oxo-magnesium-protoporphyrin IX 13-monomethyl ester | intracellular | 1.14.13.81 | - | -
MNXR5287_i: Hydroxymethylbilane hydro-lyase(cyclizing) | H2O + uroporphyrinogen III(8-) ⇌ preuroporphyrinogen(8-) | intracellular | 4.2.1.75 | MDS_0341 | -
MNXR2980_i: porphobilinogen:(4-[2-carboxyethyl]-3-[carboxymethyl]pyrrol-2-yl)methyltransferase (hydrolysing) | H2O + 4 porphobilinogen(1-) ⇌ 4 NH4(+) + preuroporphyrinogen(8-) | intracellular | 2.5.1.61, 4.2.1.24, 4.3.1.8 | MDS_0340 | -
MNXR55730_i: Magnesium-protoporphyrin IX chelatase | H2O + ATP + Mg(2+) + Protoporphyrin ⇌ 3 H(+) + ADP + phosphate + Mg-protoporphyrin | intracellular | 6.6.1.1 | MDS_4925 or MetaCyc_GIWS_315_MONOMER or MetaCyc_GIWS_5002_MONOMER | -
MNXR38018_i: Chlorophyllide-a:NADP+ 7,8-oxidoreductase | H(+) + NADPH + monovinyl protochlorophyllide a ⇌ NADP(+) + chlorophyllide a | intracellular | 1.3.1.33 | - | -
MNXR60060_i: ATP-dependent ferredoxin:protochlorophyllide-a 7,8-oxidoreductase | reduced ferredoxin + 2 ATP + chlorophyllide a ⇌ oxidized ferredoxin + 2 ADP + 2 phosphate + monovinyl protochlorophyllide a | intracellular | 1.3.7.7 | - | -
MNXR38021_i: chlorophyllide-a:NADP+ oxidoreductase | H(+) + NADPH + divinyl protochlorophyllide a ⇌ NADP(+) + monovinyl protochlorophyllide a | intracellular | 1.3.1.33, 1.3.1.75 | - | -
MNXR55401_i: protoheme ferro-lyase (protoporphyrin-forming) | 2 H(+) + heme b ⇌ Fe(2+) + Protoporphyrin | intracellular | 4.99.1.1 | MDS_1142 or MetaCyc_GIWS_1151_MONOMER | -
MNXR55914_i: S-Adenosyl-L-methionine:uroporphyrin-III C-methyltransferase | H(+) + 2 H(+) + siroheme ⇌ Fe(2+) + sirohydrochlorin | intracellular | 4.99.1.4 | MDS_2387 or MetaCyc_GIWS_2415_MONOMER | -
MNXR32101_i: Precorrin 8X 11,12-methylmutase | H(+) + precorrin-8X(7-) ⇌ hydrogenobyrinate | intracellular | 5.4.1.2 | MDS_4904 or MetaCyc_GIWS_4981_MONOMER | -
MNXR60510_i: cobalt-precorrin 5A acylhydrolase | H(+) + acetaldehyde + Cobalt-precorrin 5B ⇌ 2 H(+) + H2O + cobalt-precorrin 5 | intracellular | 3.7.1.12 | MDS_4906 or MDS_4931 | -